One subsystem of ModelinRefCondition_hcys_L_c (bgoli/cbmpy-dev), a genome-scale metabolic model of an organism or community that the file does not name: 70 reactions.
The model file names no subsystems; reactions are grouped by the subsystem or pathway that their identifiers have in BiGG, VMH, KEGG or MetaCyc, so a group may be only a fragment of its pathway.

1. glutamine-fructose-6-phosphate transaminase, EC 2.6.1.16
   L-Glutamine + D-Fructose 6-phosphate -> L-Glutamate + D-Glucosamine 6-phosphate  (cytosol)

2. phosphoglucosamine mutase, EC 5.4.2.10
   D-Glucosamine 1-phosphate <-> D-Glucosamine 6-phosphate  (cytosol)

3. glutamate racemase, EC 5.1.1.3
   D-Glutamate <-> L-Glutamate  (cytosol)

4. 3-oxoacyl-[acyl-carrier-protein] reductase (n-C4_0), EC 1.1.1.100
   H+ + NADPH + Acetoacetyl-ACP <-> (3R)-3-Hydroxyacyl-[acyl-carrier protein] + NADP+  (cytosol)

5. 3-hydroxyacyl-[acyl-carrier-protein] dehydratase (n-C4_0), EC 4.2.1.58
   (3R)-3-Hydroxyacyl-[acyl-carrier protein] -> H2O + But-2-enoyl-[acyl-carrier protein]  (cytosol)

6. enoyl-[acyl-carrier-protein] reductase (NADPH) (n-C4_0), EC 2.3.1.86
   H+ + But-2-enoyl-[acyl-carrier protein] + NADPH -> NADP+ + Butyryl-ACP (n-C4_0ACP)  (cytosol)

7. 3-oxoacyl-[acyl-carrier-protein] synthase (n-C6_0), EC 2.3.1.86
   H+ + Malonyl-[acyl-carrier protein] + Butyryl-ACP (n-C4_0ACP) -> CO2 + 3-Oxohexanoyl-[acyl-carrier protein] + acyl carrier protein  (cytosol)

8. 3-oxoacyl-[acyl-carrier-protein] reductase (n-C6_0), EC 1.1.1.100, 2.3.1.-, 2.3.1.85
   H+ + NADPH + 3-Oxohexanoyl-[acyl-carrier protein] <-> (R)-3-Hydroxyhexanoyl-[acyl-carrier protein] + NADP+  (cytosol)

9. 3-hydroxyacyl-[acyl-carrier-protein] dehydratase (n-C6_0), EC 2.3.1.-, 2.3.1.85, 2.3.1.86
   (R)-3-Hydroxyhexanoyl-[acyl-carrier protein] -> H2O + trans-Hex-2-enoyl-[acyl-carrier protein]  (cytosol)

10. enoyl-[acyl-carrier-protein] reductase (NADPH) (n-C6_0), EC 2.3.1.86
   H+ + trans-Hex-2-enoyl-[acyl-carrier protein] + NADPH -> NADP+ + Hexanoyl-ACP (n-C6_0ACP)  (cytosol)

11. 3-oxoacyl-[acyl-carrier-protein] synthase (n-C8_0), EC 2.3.1.86
   H+ + Malonyl-[acyl-carrier protein] + Hexanoyl-ACP (n-C6_0ACP) -> CO2 + 3-Oxooctanoyl-[acyl-carrier protein] + acyl carrier protein  (cytosol)

12. 3-oxoacyl-[acyl-carrier-protein] reductase (n-C8_0), EC 1.1.1.100, 2.3.1.-, 2.3.1.85
   H+ + NADPH + 3-Oxooctanoyl-[acyl-carrier protein] <-> (R)-3-Hydroxyoctanoyl-[acyl-carrier protein] + NADP+  (cytosol)

13. 3-hydroxyacyl-[acyl-carrier-protein] dehydratase (n-C8_0), EC 2.3.1.-, 2.3.1.85, 2.3.1.86
   (R)-3-Hydroxyoctanoyl-[acyl-carrier protein] -> H2O + trans-Oct-2-enoyl-[acyl-carrier protein]  (cytosol)

14. enoyl-[acyl-carrier-protein] reductase (NADPH) (n-C8_0), EC 2.3.1.86
   H+ + trans-Oct-2-enoyl-[acyl-carrier protein] + NADPH -> NADP+ + Octanoyl-ACP (n-C8_0ACP)  (cytosol)

15. 3-oxoacyl-[acyl-carrier-protein] synthase (n-C10_0), EC 2.3.1.86
   H+ + Malonyl-[acyl-carrier protein] + Octanoyl-ACP (n-C8_0ACP) -> CO2 + 3-Oxodecanoyl-[acyl-carrier protein] + acyl carrier protein  (cytosol)

16. 3-oxoacyl-[acyl-carrier-protein] reductase (n-C10_0), EC 1.1.1.100, 2.3.1.-, 2.3.1.85
   H+ + 3-Oxodecanoyl-[acyl-carrier protein] + NADPH <-> (R)-3-Hydroxydecanoyl-[acyl-carrier protein] + NADP+  (cytosol)

17. 3-hydroxyacyl-[acyl-carrier-protein] dehydratase (n-C10_0), EC 2.3.1.-, 2.3.1.85, 2.3.1.86
   (R)-3-Hydroxydecanoyl-[acyl-carrier protein] -> H2O + trans-Dec-2-enoyl-[acyl-carrier protein]  (cytosol)

18. enoyl-[acyl-carrier-protein] reductase (NADPH) (n-C10_0), EC 2.3.1.86
   H+ + trans-Dec-2-enoyl-[acyl-carrier protein] + NADPH -> NADP+ + Decanoyl-ACP (n-C10_0ACP)  (cytosol)

19. 3-oxoacyl-[acyl-carrier-protein] synthase (n-C12_0), EC 2.3.1.86
   H+ + Malonyl-[acyl-carrier protein] + Decanoyl-ACP (n-C10_0ACP) -> CO2 + 3-Oxododecanoyl-[acyl-carrier protein] + acyl carrier protein  (cytosol)

20. 3-oxoacyl-[acyl-carrier-protein] reductase (n-C12_0), EC 1.1.1.100, 2.3.1.-, 2.3.1.85
   H+ + NADPH + 3-Oxododecanoyl-[acyl-carrier protein] <-> (R)-3-Hydroxydodecanoyl-[acyl-carrier protein] + NADP+  (cytosol)

21. 3-hydroxyacyl-[acyl-carrier-protein] dehydratase (n-C12_0), EC 2.3.1.-, 2.3.1.85, 2.3.1.86
   (R)-3-Hydroxydodecanoyl-[acyl-carrier protein] -> H2O + trans-Dodec-2-enoyl-[acyl-carrier protein]  (cytosol)

22. enoyl-[acyl-carrier-protein] reductase (NADPH) (n-C12_0), EC 2.3.1.86
   H+ + trans-Dodec-2-enoyl-[acyl-carrier protein] + NADPH -> NADP+ + Dodecanoyl-ACP (n-C12_0ACP)  (cytosol)

23. 3-oxoacyl-[acyl-carrier-protein] synthase (n-C14_0), EC 2.3.1.86
   H+ + Malonyl-[acyl-carrier protein] + Dodecanoyl-ACP (n-C12_0ACP) -> CO2 + 3-Oxotetradecanoyl-[acyl-carrier protein] + acyl carrier protein  (cytosol)

24. 3-oxoacyl-[acyl-carrier-protein] reductase (n-C14_0), EC 1.1.1.100, 2.3.1.-, 2.3.1.85
   H+ + NADPH + 3-Oxotetradecanoyl-[acyl-carrier protein] -> (R)-3-Hydroxytetradecanoyl-[acyl-carrier protein] + NADP+  (cytosol)

25. 3-hydroxyacyl-[acyl-carrier-protein] dehydratase (n-C14_0), EC 2.3.1.-, 2.3.1.85, 2.3.1.86
   (R)-3-Hydroxytetradecanoyl-[acyl-carrier protein] -> H2O + trans-Tetradec-2-enoyl-[acyl-carrier protein]  (cytosol)

26. enoyl-[acyl-carrier-protein] reductase (NADPH) (n-C14_0), EC 2.3.1.86
   H+ + trans-Tetradec-2-enoyl-[acyl-carrier protein] + NADPH -> NADP+ + Myristoyl-ACP (n-C14_0ACP)  (cytosol)

27. 3-oxoacyl-[acyl-carrier-protein] synthase (n-C16_0), EC 2.3.1.86
   H+ + Malonyl-[acyl-carrier protein] + Myristoyl-ACP (n-C14_0ACP) -> CO2 + 3-Oxohexadecanoyl-[acyl-carrier protein] + acyl carrier protein  (cytosol)

28. 3-oxoacyl-[acyl-carrier-protein] reductase (n-C16_0), EC 1.1.1.100, 2.3.1.-, 2.3.1.85
   H+ + NADPH + 3-Oxohexadecanoyl-[acyl-carrier protein] <-> R-3-hydroxypalmitoyl-[acyl-carrier protein] + NADP+  (cytosol)

29. 3-hydroxyacyl-[acyl-carrier-protein] dehydratase (n-C16_0), EC 2.3.1.-, 2.3.1.85, 2.3.1.86
   R-3-hydroxypalmitoyl-[acyl-carrier protein] -> H2O + trans-Hexadec-2-enoyl-[acyl-carrier protein]  (cytosol)

30. enoyl-[acyl-carrier-protein] reductase (NADPH) (n-C16_0), EC 1.3.1.10
   H+ + trans-Hexadec-2-enoyl-[acyl-carrier protein] + NADPH -> NADP+ + Palmitoyl-ACP (n-C16_0ACP)  (cytosol)

31. 3-oxoacyl-[acyl-carrier-protein] synthase (n-C18_0), EC 2.3.1.41
   H+ + Malonyl-[acyl-carrier protein] + Palmitoyl-ACP (n-C16_0ACP) -> CO2 + 3-Oxooctadecanoyl-[acyl-carrier protein] + acyl carrier protein  (cytosol)

32. 3-oxoacyl-[acyl-carrier-protein] reductase (n-C18_0), EC 1.1.1.100
   H+ + NADPH + 3-Oxooctadecanoyl-[acyl-carrier protein] -> (R)-3-Hydroxyoctadecanoyl-[acyl-carrier protein] + NADP+  (cytosol)

33. 3-hydroxyacyl-[acyl-carrier-protein] dehydratase (n-C18_0), EC 2.3.1.-, 4.2.1.-, 4.2.1.61
   (R)-3-Hydroxyoctadecanoyl-[acyl-carrier protein] -> H2O + trans-octadec-2-enoyl-[acyl-carrier protein]  (cytosol)

34. enoyl-[acyl-carrier-protein] reductase (NADPH) (n-C18_0), EC 1.3.1.10
   H+ + trans-octadec-2-enoyl-[acyl-carrier protein] + NADPH -> NADP+ + Octadecanoyl-ACP (n-C18_0ACP)  (cytosol)

35. trans-2-decenoyl-ACP isomerase
   trans-Dec-2-enoyl-[acyl-carrier protein] <-> cis-dec-3-enoyl-[acyl-carrier protein] (n-C10_1)  (cytosol)

36. 3-oxoacyl-[acyl-carrier-protein] synthase (n-C12_1), EC 2.3.1.41
   H+ + Malonyl-[acyl-carrier protein] + cis-dec-3-enoyl-[acyl-carrier protein] (n-C10_1) -> CO2 + 3-oxo-cis-dodec-5-enoyl-[acyl-carrier protein] + acyl carrier protein  (cytosol)

37. 3-oxoacyl-[acyl-carrier-protein] reductase (n-C12_1), EC 1.1.1.100
   H+ + NADPH + 3-oxo-cis-dodec-5-enoyl-[acyl-carrier protein] -> (R)-3-hydroxy-cis-dodec-5-enoyl-[acyl-carrier protein] + NADP+  (cytosol)

38. 3-hydroxyacyl-[acyl-carrier-protein] dehydratase (n-C12_1), EC 4.2.1.61
   (R)-3-hydroxy-cis-dodec-5-enoyl-[acyl-carrier protein] -> H2O + trans-3-cis-5-dodecenoyl-[acyl-carrier protein]  (cytosol)

39. enoyl-[acyl-carrier-protein] reductase (NADPH) (n-C12_1), EC 1.3.1.10
   H+ + trans-3-cis-5-dodecenoyl-[acyl-carrier protein] + NADPH -> NADP+ + cis-dodec-5-enoyl-[acyl-carrier protein] (n-C12_1)  (cytosol)

40. 3-oxoacyl-[acyl-carrier-protein] synthase (n-C14_1), EC 2.3.1.41
   H+ + Malonyl-[acyl-carrier protein] + cis-dodec-5-enoyl-[acyl-carrier protein] (n-C12_1) -> CO2 + 3-oxo-cis-myristol-7-eoyl-[acyl-carrier protein] + acyl carrier protein  (cytosol)

41. 3-oxoacyl-[acyl-carrier-protein] reductase (n-C14_1), EC 1.1.1.100
   H+ + NADPH + 3-oxo-cis-myristol-7-eoyl-[acyl-carrier protein] -> (R)-3-hydroxy-cis-myristol-7-eoyl-[acyl-carrier protein] + NADP+  (cytosol)

42. 3-hydroxyacyl-[acyl-carrier-protein] dehydratase (n-C14_1), EC 4.2.1.61
   (R)-3-hydroxy-cis-myristol-7-eoyl-[acyl-carrier protein] -> H2O + trans-3-cis-7-myristoleoyl-[acyl-carrier protein]  (cytosol)

43. enoyl-[acyl-carrier-protein] reductase (NADPH) (n-C14_1), EC 1.3.1.10
   H+ + trans-3-cis-7-myristoleoyl-[acyl-carrier protein] + NADPH -> NADP+ + cis-tetradec-7-enoyl-[acyl-carrier protein] (n-C14_1)  (cytosol)

44. 3-oxoacyl-[acyl-carrier-protein] synthase (n-C16_1), EC 2.3.1.41
   H+ + Malonyl-[acyl-carrier protein] + cis-tetradec-7-enoyl-[acyl-carrier protein] (n-C14_1) -> CO2 + 3-oxo-cis-palm-9-eoyl-[acyl-carrier protein] + acyl carrier protein  (cytosol)

45. 3-oxoacyl-[acyl-carrier-protein] reductase (n-C16_1), EC 1.1.1.100
   H+ + NADPH + 3-oxo-cis-palm-9-eoyl-[acyl-carrier protein] -> (R)-3-hydroxy-cis-palm-9-eoyl-[acyl-carrier protein] + NADP+  (cytosol)

46. 3-hydroxyacyl-[acyl-carrier-protein] dehydratase (n-C16_1), EC 4.2.1.61
   (R)-3-hydroxy-cis-palm-9-eoyl-[acyl-carrier protein] -> H2O + trans-3-cis-9-palmitoleoyl-[acyl-carrier protein]  (cytosol)

47. enoyl-[acyl-carrier-protein] reductase (NADPH) (n-C16_1), EC 1.3.1.10
   H+ + trans-3-cis-9-palmitoleoyl-[acyl-carrier protein] + NADPH -> NADP+ + cis-hexadec-9-enoyl-[acyl-carrier protein] (n-C16_1)  (cytosol)

48. 3-oxoacyl-[acyl-carrier-protein] synthase (n-C18_1), EC 2.3.1.179
   H+ + Malonyl-[acyl-carrier protein] + cis-hexadec-9-enoyl-[acyl-carrier protein] (n-C16_1) -> CO2 + 3-oxo-cis-vacc-11-enoyl-[acyl-carrier protein] + acyl carrier protein  (cytosol)

49. 3-oxoacyl-[acyl-carrier-protein] reductase (n-C18_1), EC 1.1.1.100
   H+ + NADPH + 3-oxo-cis-vacc-11-enoyl-[acyl-carrier protein] -> (R)-3-hydroxy-cis-vacc-11-enoyl-[acyl-carrier protein] + NADP+  (cytosol)

50. 3-hydroxyacyl-[acyl-carrier-protein] dehydratase (n-C18_1), EC 4.2.1.61
   (R)-3-hydroxy-cis-vacc-11-enoyl-[acyl-carrier protein] -> H2O + trans-3-cis-11-vacceoyl-[acyl-carrier protein]  (cytosol)

51. enoyl-[acyl-carrier-protein] reductase (NADPH) (n-C18_1), EC 1.3.1.10
   H+ + trans-3-cis-11-vacceoyl-[acyl-carrier protein] + NADPH -> NADP+ + cis-octadec-11-enoyl-[acyl-carrier protein] (n-C18_1)  (cytosol)

52. D-alanine-D-alanine ligase (reversible), EC 6.3.2.4
   ATP + 2 D-Alanine <-> ADP + H+ + Phosphate + D-Alanyl-D-alanine  (cytosol)

53. UDP-N-acetylmuramoyl-L-alanyl-D-glutamyl-meso-2,6-diaminopimeloyl-D-alanyl-D-alanine synthetase, EC 6.3.2.10
   ATP + D-Alanyl-D-alanine + UDP-N-acetylmuramoyl-L-alanyl-D-gamma-glutamyl-meso-2,6-diaminopimelate -> ADP + H+ + Phosphate + UDP-N-acetylmuramoyl-L-alanyl-D-glutamyl-meso-2,6-diaminopimeloyl-D-alanyl-D-alanine  (cytosol)

54. phospho-N-acetylmuramoyl-pentapeptide-transferase (meso-2,6-diaminopimelate), EC 2.7.8.13
   Undecaprenyl phosphate + UDP-N-acetylmuramoyl-L-alanyl-D-glutamyl-meso-2,6-diaminopimeloyl-D-alanyl-D-alanine -> UMP + Undecaprenyl-diphospho-N-acetylmuramoyl-L-alanyl-D-glutamyl-meso-2,6-diaminopimeloyl-D-alanyl-D-alanine  (cytosol)

55. UDP-N-acetylglucosamine-N-acetylmuramyl-(pentapeptide)pyrophosphoryl-undecaprenol N-acetylglucosamine transferase, EC 2.4.1.227
   Undecaprenyl-diphospho-N-acetylmuramoyl-L-alanyl-D-glutamyl-meso-2,6-diaminopimeloyl-D-alanyl-D-alanine + UDP-N-acetyl-D-glucosamine -> H+ + UDP + Undecaprenyl-diphospho-N-acetylmuramoyl-(N-acetylglucosamine)-L-ala-D-glu-meso-2,6-diaminopimeloyl-D-ala-D-ala  (cytosol)

56. mannose-1-phosphate guanylyltransferase(GDP), EC 2.7.7.22
   H+ + GDP + D-Mannose 1-phosphate -> Phosphate + GDP-D-mannose  (cytosol)

57. GDP-D-mannose dehydratase, EC 4.2.1.47
   GDP-D-mannose -> H2O + GDP-4-dehydro-6-deoxy-D-mannose  (cytosol)

58. undecaprenyl-diphosphatase
   H2O + Undecaprenyl diphosphate -> H+ + Phosphate + Undecaprenyl phosphate  (cytosol)

59. glucose-1-phosphate thymidylyltransferase, EC 2.7.7.24
   H+ + dTTP + D-Glucose 1-phosphate -> Diphosphate + dTDPglucose  (cytosol)

60. dTDPglucose 4,6-dehydratase, EC 4.2.1.46
   dTDPglucose -> H2O + dTDP-4-dehydro-6-deoxy-D-glucose  (cytosol)

61. dTDP-4-dehydrorhamnose 3,5-epimerase, EC 5.1.3.13
   dTDP-4-dehydro-6-deoxy-D-glucose -> dTDP-4-dehydro-6-deoxy-L-mannose  (cytosol)

62. dTDP-4-dehydrorhamnose reductase, EC 1.1.1.133
   H+ + NADPH + dTDP-4-dehydro-6-deoxy-L-mannose -> NADP+ + dTDP-L-rhamnose  (cytosol)

63. myo-inositol 1-phosphatase, EC 3.1.3.25
   H2O + 1D-myo-Inositol 1-phosphate -> Phosphate + myo-Inositol  (cytosol)

64. glucosamine-1-phosphate N-acetyltransferase, EC 2.3.1.157, 2.3.1.4
   Acetyl-CoA + D-Glucosamine 1-phosphate -> H+ + CoA + N-Acetyl-D-glucosamine 1-phosphate  (cytosol)

65. UDP-N-acetylglucosamine diphosphorylase, EC 2.7.7.23
   H+ + UTP + N-Acetyl-D-glucosamine 1-phosphate -> Diphosphate + UDP-N-acetyl-D-glucosamine  (cytosol)

66. UDP-N-acetylglucosamine 1-carboxyvinyltransferase, EC 2.5.1.7
   Phosphoenolpyruvate + UDP-N-acetyl-D-glucosamine -> Phosphate + UDP-N-acetyl-3-O-(1-carboxyvinyl)-D-glucosamine  (cytosol)

67. UDP-N-acetylenolpyruvoylglucosamine reductase, EC 1.3.1.98
   H+ + NADPH + UDP-N-acetyl-3-O-(1-carboxyvinyl)-D-glucosamine -> NADP+ + UDP-N-acetylmuramate  (cytosol)

68. UDP-N-acetylmuramoyl-L-alanine synthetase, EC 6.3.2.8
   ATP + L-Alanine + UDP-N-acetylmuramate -> ADP + H+ + Phosphate + UDP-N-acetylmuramoyl-L-alanine  (cytosol)

69. UDP-N-acetylmuramoyl-L-alanyl-D-glutamate synthetase, EC 6.3.2.9
   ATP + D-Glutamate + UDP-N-acetylmuramoyl-L-alanine -> ADP + H+ + Phosphate + UDP-N-acetylmuramoyl-L-alanyl-D-glutamate  (cytosol)

70. UDP-N-acetylmuramoyl-L-alanyl-D-glutamyl-meso-2,6-diaminopimelate synthetase, EC 6.3.2.13
   ATP + meso-2,6-Diaminoheptanedioate + UDP-N-acetylmuramoyl-L-alanyl-D-glutamate -> ADP + H+ + Phosphate + UDP-N-acetylmuramoyl-L-alanyl-D-gamma-glutamyl-meso-2,6-diaminopimelate  (cytosol)

Subsystem: Cell Envelope Biosynthesis